Pathway: Metabolic pathways - Cobetia sp. cqz5-12 (part 7 of 8)
KEGG pathway cobc01100
Organism: Cobetia sp. cqz5-12 (Prokaryotes > Bacteria > other Gammaproteobacteria > Cobetia)
Projected from a reference pathway through KEGG orthologs, so not all of it need apply to this organism.
Only part of this genome's gene assignments is listed here.

Further reactions:
- CMP <=> Cytidine. CMP + H2O <=> Cytidine + Orthophosphate (R00511, EC 3.1.3.5). Catalysed by 5'-nucleotidase: F8A90_05030; 5'/3'-nucleotidase: surE; 5'-nucleotidase / UDP-sugar diphosphatase: F8A90_08315.
- Uridine <=> Uracil. Uridine + H2O <=> Uracil + D-Ribose (R01080, EC 3.2.2.3, 3.2.2.8). Catalysed by pyrimidine-specific ribonucleoside hydrolase: rihA (F8A90_09580).
- Uracil <=> Cytosine. Cytosine + H2O <=> Uracil + Ammonia (R00974, EC 3.5.4.1). Catalysed by cytosine/creatinine deaminase: F8A90_04830.
- Cytidine <=> Cytosine. Cytidine + H2O <=> Cytosine + D-Ribose (R02137, EC 3.2.2.8). Catalysed by pyrimidine-specific ribonucleoside hydrolase: rihA.
- Cytidine <=> Cytosine. Cytidine + Orthophosphate <=> Cytosine + alpha-D-Ribose 1-phosphate (R02296, EC 2.4.2.2). Catalysed by purine/pyrimidine-nucleoside phosphorylase: F8A90_12575.
- CDP <=> CMP. ATP + CMP <=> ADP + CDP (R00512, EC 2.7.4.25). Catalysed by CMP/dCMP kinase: F8A90_13500.
- dCTP <=> dUTP. dCTP + H2O <=> dUTP + Ammonia (R02325, EC 3.5.4.13). Catalysed by dCTP deaminase: F8A90_11785.
- dUDP <=> dUMP. ATP + dUMP <=> ADP + dUDP (R02098, EC 2.7.4.9). Catalysed by dTMP kinase: F8A90_04465.
- Glutaconyl-1-CoA <=> Crotonoyl-CoA. Glutaconyl-1-CoA <=> Crotonoyl-CoA + CO2 (R03028, EC 1.3.8.6, 7.2.4.5). Catalysed by carboxybiotin decarboxylase: F8A90_15360.
- D-Serine <=> Pyruvate. D-Serine <=> Pyruvate + Ammonia (R00221, EC 4.3.1.18). Catalysed by D-serine dehydratase: F8A90_06000.
- L-Serine <=> Dehydroalanine. L-Serine <=> Dehydroalanine + H2O (R00590, EC 4.3.1.17). Catalysed by L-serine dehydratase: F8A90_15110.
- L-Serine <=> 5,10-Methylenetetrahydromethanopterin. L-Serine + 5,6,7,8-Tetrahydromethanopterin <=> 5,10-Methylenetetrahydromethanopterin + Glycine + H2O (R09099, EC 2.1.2.1). Catalysed by glycine hydroxymethyltransferase: F8A90_02215, F8A90_13090.
- N-Acetyl-D-glucosamine <=> N-Acetyl-alpha-D-glucosamine 1-phosphate. N-Acetyl-D-glucosamine + ATP <=> N-Acetyl-alpha-D-glucosamine 1-phosphate + ADP (R08968, EC 2.7.1.162, 2.7.1.-). Catalysed by N-acetylmuramate 1-kinase: F8A90_15205.
- Chitobiose <=> N-Acetyl-D-glucosamine. Chitobiose + H2O <=> 2 N-Acetyl-D-glucosamine (R00022, EC 3.2.1.52). Catalysed by beta-N-acetylhexosaminidase: nagZ (F8A90_04240).
- Uroporphyrinogen I <=> Coproporphyrinogen I. Uroporphyrinogen I <=> Coproporphyrinogen I + 4 CO2 (R04972, EC 4.1.1.37). Catalysed by uroporphyrinogen decarboxylase: hemE.
- Heme <=> Heme O. Heme + H2O + trans,trans-Farnesyl diphosphate <=> Heme O + Diphosphate (R07411, EC 2.5.1.141). Catalysed by heme o synthase: cyoE (F8A90_02190).
- Heme O <=> Heme A. Heme O + H2O + 2 Acceptor <=> Heme A + 2 Reduced acceptor (R07412, EC 1.17.99.9). Catalysed by heme a synthase: F8A90_04795.
- Hydroxyproline <=> L-1-Pyrroline-3-hydroxy-5-carboxylate. Hydroxyproline + NAD+ <=> L-1-Pyrroline-3-hydroxy-5-carboxylate + NADH + H+ (R03291, EC 1.5.1.2). Catalysed by pyrroline-5-carboxylate reductase: F8A90_00870, F8A90_03885.
- Hydroxyproline <=> L-1-Pyrroline-3-hydroxy-5-carboxylate. Hydroxyproline + NADP+ <=> L-1-Pyrroline-3-hydroxy-5-carboxylate + NADPH + H+ (R03293, EC 1.5.1.2). Catalysed by pyrroline-5-carboxylate reductase: F8A90_00870, F8A90_03885.
- alpha-D-Ribose 1-phosphate <=> D-Ribose 5-phosphate (R01057, EC 5.4.2.2). Catalysed by phosphomannomutase / phosphoglucomutase: F8A90_15865.
- UMP <=> UTP. UTP + H2O <=> UMP + Diphosphate (R00662, EC 3.6.1.9). Catalysed by nucleoside triphosphate diphosphatase: mazG.
- UMP <=> Uridine. UMP + H2O <=> Uridine + Orthophosphate (R00963, EC 3.1.3.5). Catalysed by 5'-nucleotidase: F8A90_05030; 5'/3'-nucleotidase: surE; 5'-nucleotidase / UDP-sugar diphosphatase: F8A90_08315.
- UMP <=> Uracil. UMP + Diphosphate <=> Uracil + 5-Phospho-alpha-D-ribose 1-diphosphate (R00966, EC 2.4.2.9). Catalysed by uracil phosphoribosyltransferase: F8A90_12045; pyrimidine operon attenuation protein / uracil phosphoribosyltransferase: pyrR (F8A90_00210).
- UMP <=> Uracil. UMP + H2O <=> Uracil + D-Ribose 5-phosphate (R12955, EC 3.2.2.10). Catalysed by pyrimidine/purine-5'-nucleotide nucleosidase: F8A90_11720.
- Riboflavin <=> FMN. FMN + H2O <=> Riboflavin + Orthophosphate (R00548, EC 3.1.3.102). Catalysed by FMN hydrolase / 5-amino-6-(5-phospho-D-ribitylamino)uracil phosphatase: F8A90_00530.
- Thiamin diphosphate <=> Thiamin monophosphate. Thiamin diphosphate + H2O <=> Thiamin monophosphate + Orthophosphate (R00615, EC 3.6.1.-). Catalysed by ribosome biogenesis GTPase / thiamine phosphate phosphatase: rsgA.
- Thiamin diphosphate <=> Thiamin triphosphate. Thiamin diphosphate + ADP <=> Thiamin triphosphate + AMP (R11319, EC 2.7.4.3). Catalysed by adenylate kinase: F8A90_14850.
- Inositol 1-phosphate <=> myo-Inositol. Inositol 1-phosphate + H2O <=> myo-Inositol + Orthophosphate (R01185, EC 3.1.3.25). Catalysed by myo-inositol-1(or 4)-monophosphatase: F8A90_08200, F8A90_14585.
- myo-Inositol <=> 2,4,6/3,5-Pentahydroxycyclohexanone. myo-Inositol + NAD+ <=> 2,4,6/3,5-Pentahydroxycyclohexanone + NADH + H+ (R01183, EC 1.1.1.18). Catalysed by myo-inositol 2-dehydrogenase / D-chiro-inositol 1-dehydrogenase: iolG (F8A90_06705).
- 2,4,6/3,5-Pentahydroxycyclohexanone <=> 3D-3,5/4-Trihydroxycyclohexane-1,2-dione. 2,4,6/3,5-Pentahydroxycyclohexanone <=> 3D-3,5/4-Trihydroxycyclohexane-1,2-dione + H2O (R02782, EC 4.2.1.44). Catalysed by inosose dehydratase: F8A90_06695.
- 3D-3,5/4-Trihydroxycyclohexane-1,2-dione <=> 5-Deoxy-D-glucuronate. 3D-3,5/4-Trihydroxycyclohexane-1,2-dione + H2O <=> 5-Deoxy-D-glucuronate (R08603, EC 3.7.1.22). Catalysed by 3D-(3,5/4)-trihydroxycyclohexane-1,2-dione acylhydrolase (decyclizing): iolD (F8A90_06685).
- Menaquinone <=> Menaquinol. Menaquinone + H+ + NADH <=> Menaquinol + NAD+ (R02964, EC 1.6.5.2). Catalysed by NAD(P)H dehydrogenase (quinone): wrbA (F8A90_08600).
- 2-Polyprenyl-6-methoxyphenol <=> 2-Polyprenyl-6-methoxy-1,4-benzoquinone. 2-Polyprenyl-6-methoxyphenol + Oxygen <=> 2-Polyprenyl-6-methoxy-1,4-benzoquinone + H2O (R08773, EC 1.14.13.-). Catalysed by 2-octaprenyl-6-methoxyphenol hydroxylase: ubiH.
- 2-Polyprenyl-6-methoxy-1,4-benzoquinone <=> 2-Polyprenyl-3-methyl-6-methoxy-1,4-benzoquinone. 2-Polyprenyl-6-methoxy-1,4-benzoquinone + S-Adenosyl-L-methionine <=> 2-Polyprenyl-3-methyl-6-methoxy-1,4-benzoquinone + S-Adenosyl-L-homocysteine (R08774). Catalysed by demethylmenaquinone methyltransferase / 2-methoxy-6-polyprenyl-1,4-benzoquinol methylase: ubiE.
- 2-Polyprenyl-3-methyl-6-methoxy-1,4-benzoquinone <=> 2-Polyprenyl-3-methyl-5-hydroxy-6-methoxy-1,4-benzoquinone. 2-Polyprenyl-3-methyl-6-methoxy-1,4-benzoquinone + Reduced acceptor + Oxygen <=> 2-Polyprenyl-3-methyl-5-hydroxy-6-methoxy-1,4-benzoquinone + Acceptor + H2O (R08775, EC 1.14.13.-). Catalysed by 3-demethoxyubiquinol 3-hydroxylase: coq7.
- Links Ubiquinol and Ubiquinone. 2 Ubiquinol + Oxygen + 4 H+ <=> 2 Ubiquinone + 2 H2O + 4 H+ (R11325, EC 7.1.1.7). Catalysed by cytochrome bd ubiquinol oxidase subunit I: F8A90_05545, F8A90_10355; cytochrome bd ubiquinol oxidase subunit II: cydB (F8A90_05550), cydB (F8A90_10350).
- Links Ubiquinol and Ubiquinone. 2 Ubiquinol + Oxygen + 8 H+ <=> 2 Ubiquinone + 2 H2O + 8 H+ (R11335, EC 7.1.1.3). Catalysed by cytochrome o ubiquinol oxidase subunit II: cyoA (F8A90_02170); cytochrome o ubiquinol oxidase subunit I: cyoB (F8A90_02175).
- L-Homocysteine <=> L-Methionine. S-Methyl-L-methionine + L-Homocysteine <=> 2 L-Methionine (R11063, EC 2.1.1.10). Catalysed by homocysteine S-methyltransferase: mmuM (F8A90_09570).
- meso-2,6-Diaminoheptanedioate <=> UDP-N-acetylmuramoyl-L-alanyl-gamma-D-glutamyl-meso-2,6-diaminopimelate. ATP + UDP-N-acetylmuramoyl-L-alanyl-D-glutamate + meso-2,6-Diaminoheptanedioate <=> ADP + Orthophosphate + UDP-N-acetylmuramoyl-L-alanyl-gamma-D-glutamyl-meso-2,6-diaminopimelate (R02788, EC 6.3.2.13). Catalysed by UDP-N-acetylmuramoyl-L-alanyl-D-glutamate--2,6-diaminopimelate ligase: F8A90_03595.
- UDP-N-acetylmuramoyl-L-alanyl-gamma-D-glutamyl-meso-2,6-diaminopimelate <=> UDP-N-acetylmuramoyl-L-alanyl-D-glutamyl-6-carboxy-L-lysyl-D-alanyl-D-alanine. ATP + UDP-N-acetylmuramoyl-L-alanyl-gamma-D-glutamyl-meso-2,6-diaminopimelate + D-Alanyl-D-alanine <=> ADP + Orthophosphate + UDP-N-acetylmuramoyl-L-alanyl-D-glutamyl-6-carboxy-L-lysyl-D-alanyl-D-alanine (R04617, EC 6.3.2.10). Catalysed by UDP-N-acetylmuramoyl-tripeptide--D-alanyl-D-alanine ligase: murF (F8A90_03600).
- UDP-N-acetylmuramoyl-L-alanyl-D-glutamyl-6-carboxy-L-lysyl-D-alanyl-D-alanine <=> Undecaprenyl-diphospho-N-acetylmuramoyl-L-alanyl-D-glutamyl-meso-2,6-diaminopimeloyl-D-alanyl-D-alanine. UDP-N-acetylmuramoyl-L-alanyl-D-glutamyl-6-carboxy-L-lysyl-D-alanyl-D-alanine + di-trans,poly-cis-Undecaprenyl phosphate <=> UMP + Undecaprenyl-diphospho-N-acetylmuramoyl-L-alanyl-D-glutamyl-meso-2,6-diaminopimeloyl-D-alanyl-D-alanine (R05630, EC 2.7.8.13). Catalysed by phospho-N-acetylmuramoyl-pentapeptide-transferase: F8A90_03605.
- Undecaprenyl-diphospho-N-acetylmuramoyl-L-alanyl-D-glutamyl-meso-2,6-diaminopimeloyl-D-alanyl-D-alanine <=> Undecaprenyl-diphospho-N-acetylmuramoyl-(N-acetylglucosamine)-L-alanyl-D-glutamyl-meso-2,6-diaminopimeloyl-D-alanyl-D-alanine. Undecaprenyl-diphospho-N-acetylmuramoyl-L-alanyl-D-glutamyl-meso-2,6-diaminopimeloyl-D-alanyl-D-alanine + UDP-N-acetyl-alpha-D-glucosamine <=> Undecaprenyl-diphospho-N-acetylmuramoyl-(N-acetylglucosamine)-L-alanyl-D-glutamyl-meso-2,6-diaminopimeloyl-D-alanyl-D-alanine + UDP (R05032, EC 2.4.1.227). Catalysed by UDP-N-acetylglucosamine--N-acetylmuramyl-(pentapeptide) pyrophosphoryl-undecaprenol N-acetylglucosamine transferase: murG (F8A90_03620).
- UDP-glucose <=> D-Glucose 1-phosphate. UDP-glucose + H2O <=> UMP + D-Glucose 1-phosphate (R00287, EC 3.6.1.9). Catalysed by nucleoside triphosphate diphosphatase: mazG.
- D-Glucuronolactone <=> D-Glucarate. D-Glucuronolactone + NAD+ + 2 H2O <=> D-Glucarate + NADH + H+ (R02957, EC 1.2.1.3). Catalysed by aldehyde dehydrogenase (NAD+): F8A90_06750, F8A90_10625.
- L-Lyxonate <=> 2-Dehydro-3-deoxy-L-arabinonate. L-Lyxonate <=> 2-Dehydro-3-deoxy-L-arabinonate + H2O (R12761, EC 4.2.1.176). Catalysed by L-lyxonate dehydratase: F8A90_11155.
- O-Succinyl-L-homoserine <=> L-Homocysteine. O-Succinyl-L-homoserine + Hydrogen sulfide <=> L-Homocysteine + Succinate (R01288, EC 2.5.1.-). Catalysed by O-succinylhomoserine sulfhydrylase: F8A90_05100.
- Indole-3-acetaldehyde <=> Indole-3-acetate. Indole-3-acetaldehyde + NAD+ + H2O <=> Indole-3-acetate + NADH + H+ (R02678, EC 1.2.1.3). Catalysed by aldehyde dehydrogenase (NAD+): F8A90_06750, F8A90_10625.
- (Indol-3-yl)acetamide <=> Indole-3-acetate. (Indol-3-yl)acetamide + H2O <=> Indole-3-acetate + Ammonia (R03096, EC 3.5.1.4). Catalysed by amidase: F8A90_08395.
- 3-Hydroxyanthranilate <=> Cinnavalininate. 2 3-Hydroxyanthranilate + 4 Oxygen <=> Cinnavalininate + 2 Superoxide + 2 Hydrogen peroxide + 2 H+ (R02670, EC 1.11.1.6). Catalysed by catalase: katE (F8A90_02645), F8A90_02650, F8A90_10815.
- Nicotinate D-ribonucleotide <=> Nicotinate. Nicotinate D-ribonucleotide + Diphosphate + ADP + Orthophosphate <=> Nicotinate + 5-Phospho-alpha-D-ribose 1-diphosphate + ATP + H2O + H+ (R01724, EC 6.3.4.21). Catalysed by nicotinate phosphoribosyltransferase: pncB (F8A90_13315).
- Nicotinate D-ribonucleotide <=> Deamino-NAD+. Deamino-NAD+ + H2O <=> AMP + Nicotinate D-ribonucleotide (R03004, EC 3.6.1.22, 3.6.1.9). Catalysed by NAD+ diphosphatase: nudC (F8A90_08155); nucleoside triphosphate diphosphatase: mazG.
- Nicotinate D-ribonucleotide <=> Nicotinate D-ribonucleoside. Nicotinate D-ribonucleotide + H2O <=> Nicotinate D-ribonucleoside + Orthophosphate (R03346, EC 3.1.3.5). Catalysed by 5'-nucleotidase: F8A90_05030; 5'/3'-nucleotidase: surE; 5'-nucleotidase / UDP-sugar diphosphatase: F8A90_08315.
- NAD+ <=> NADP+. ATP + NAD+ <=> ADP + NADP+ (R00104, EC 2.7.1.23). Catalysed by NAD+ kinase: F8A90_11920.
- NAD+ <=> NADP+. NADPH + NAD+ <=> NADP+ + NADH (R00112, EC 1.6.1.1). Catalysed by NAD(P) transhydrogenase: F8A90_04310.
- NAD+ <=> Nicotinamide. NAD+ + Histone N6-acetyl-L-lysine + H2O <=> Nicotinamide + Histone-L-lysine + O-Acetyl-ADP-ribose + H+ (R10633, EC 2.3.1.286). Catalysed by NAD-dependent protein deacetylase/lipoamidase: F8A90_14755.
- NAD+ <=> Nicotinamide. NAD+ + Protein N6-acetyl-L-lysine + H2O <=> Nicotinamide + Protein lysine + O-Acetyl-ADP-ribose + H+ (R10634, EC 2.3.1.286). Catalysed by NAD-dependent protein deacetylase/lipoamidase: F8A90_14755.
- NAD+ <=> NADP+. NADPH + NAD+ + H+ <=> NADP+ + NADH + H+ (R13176, EC 7.1.1.1). Catalysed by proton-translocating NAD(P)+ transhydrogenase subunit alpha: F8A90_04930, F8A90_04935; proton-translocating NAD(P)+ transhydrogenase subunit beta: F8A90_04940.
- dGDP <=> dGTP. dGTP + Pyruvate <=> dGDP + Phosphoenolpyruvate (R01858, EC 2.7.1.40). Catalysed by pyruvate kinase: pyk.
- dGDP <=> dGMP. ATP + dGMP <=> ADP + dGDP (R02090, EC 2.7.4.8). Catalysed by guanylate kinase: F8A90_17130.
- dCDP <=> dCMP. ATP + dCMP <=> ADP + dCDP (R01665, EC 2.7.4.25). Catalysed by CMP/dCMP kinase: F8A90_13500.
- Links Enzyme N6-(lipoyl)lysine + 4-Methyl-2-oxopentanoate and [Dihydrolipoyllysine-residue (2-methylpropanoyl)transferase] S-(3-methylbutanoyl)dihydrolipoyllysine. 4-Methyl-2-oxopentanoate + Enzyme N6-(lipoyl)lysine <=> [Dihydrolipoyllysine-residue (2-methylpropanoyl)transferase] S-(3-methylbutanoyl)dihydrolipoyllysine + CO2 (R01702, EC 1.2.4.4). Catalysed by 2-oxoisovalerate dehydrogenase E1 component subunit alpha: F8A90_08665; 2-oxoisovalerate dehydrogenase E1 component subunit beta: F8A90_08670.
- 2-(alpha-D-Mannosyl)-3-phosphoglycerate <=> 2-O-(alpha-D-Mannosyl)-D-glycerate. 2-(alpha-D-Mannosyl)-3-phosphoglycerate + H2O <=> 2-O-(alpha-D-Mannosyl)-D-glycerate + Orthophosphate (R05790, EC 3.1.3.70). Catalysed by mannosyl-3-phosphoglycerate phosphatase: F8A90_13060.
- L-Alanine <=> Pyruvate. L-Alanine + NAD+ + H2O <=> Pyruvate + Ammonia + NADH + H+ (R00396, EC 1.4.1.1). Catalysed by alanine dehydrogenase: ald (F8A90_15815).
- L-Alanine <=> D-Alanine (R00401, EC 5.1.1.1). Catalysed by alanine racemase: alr (F8A90_13175).
- Formate <=> CO2. Formate + NAD+ <=> H+ + CO2 + NADH (R00519, EC 1.17.1.9). Catalysed by formate dehydrogenase major subunit: F8A90_02150, F8A90_08485; formate dehydrogenase subunit gamma: F8A90_08475; formate dehydrogenase beta subunit: F8A90_02145.
- 4-Guanidinobutanamide <=> 4-Guanidinobutanoate. 4-Guanidinobutanamide + H2O <=> 4-Guanidinobutanoate + Ammonia (R03180, EC 3.5.1.4). Catalysed by amidase: F8A90_08395.
- 4-Guanidinobutanoate <=> 4-Aminobutanoate. 4-Guanidinobutanoate + H2O <=> 4-Aminobutanoate + Urea (R01990, EC 3.5.3.7). Catalysed by guanidinobutyrase: speB (F8A90_09745).
- 4-Guanidinobutanal <=> 4-Guanidinobutanoate. 4-Guanidinobutanal + NAD+ + H2O <=> 4-Guanidinobutanoate + NADH + H+ (R03177, EC 1.2.1.54). Catalysed by 4-guanidinobutyraldehyde dehydrogenase / NAD-dependent aldehyde dehydrogenase: F8A90_03320.
- L-Arginine <=> 5-Guanidino-2-oxopentanoate. L-Arginine + Pyruvate <=> 5-Guanidino-2-oxopentanoate + L-Alanine (R08197, EC 2.6.1.84). Catalysed by arginine:pyruvate transaminase: F8A90_07800.
- Indole <=> L-Tryptophan. L-Serine + Indole <=> L-Tryptophan + H2O (R00674, EC 4.2.1.20). Catalysed by tryptophan synthase alpha chain: F8A90_05140; tryptophan synthase beta chain: trpB.
- Pyridoxal phosphate <=> Pyridoxamine phosphate. Pyridoxamine phosphate + H2O + Oxygen <=> Pyridoxal phosphate + Ammonia + Hydrogen peroxide (R00277, EC 1.4.3.5). Catalysed by pyridoxamine 5'-phosphate oxidase: pdxH.
- D-Glucono-1,5-lactone <=> D-Glucose. D-Glucose + Quinone <=> D-Glucono-1,5-lactone + Hydroquinone (R00305, EC 1.1.5.9). Catalysed by glucose dehydrogenase: F8A90_09465.
- D-Gluconic acid <=> 6-Phospho-D-gluconate. ATP + D-Gluconic acid <=> ADP + 6-Phospho-D-gluconate (R01737, EC 2.7.1.12). Catalysed by gluconokinase: F8A90_14215.
- 2-Dehydro-3-deoxy-D-gluconate <=> (4S)-4,6-Dihydroxy-2,5-dioxohexanoate. 2-Dehydro-3-deoxy-D-gluconate + NAD+ <=> (4S)-4,6-Dihydroxy-2,5-dioxohexanoate + NADH + H+ (R01542, EC 1.1.1.127). Catalysed by 2-dehydro-3-deoxy-D-gluconate 5-dehydrogenase: F8A90_06910.
- O-Phospho-L-serine <=> L-Cysteine. O-Phospho-L-serine + Hydrogen sulfide <=> L-Cysteine + Orthophosphate (R07274, EC 2.5.1.47). Catalysed by cysteine synthase: cysK.
- Thiamine <=> 5-(2-Hydroxyethyl)-4-methylthiazole + 4-Amino-5-hydroxymethyl-2-methylpyrimidine. Thiamine + H2O <=> 4-Amino-5-hydroxymethyl-2-methylpyrimidine + 5-(2-Hydroxyethyl)-4-methylthiazole + H+ (R02133, EC 3.5.99.2). Catalysed by thiaminase (transcriptional activator TenA): tenA (F8A90_13280).
- 4-Amino-5-aminomethyl-2-methylpyrimidine <=> 4-Amino-5-hydroxymethyl-2-methylpyrimidine. 4-Amino-5-aminomethyl-2-methylpyrimidine + H2O <=> 4-Amino-5-hydroxymethyl-2-methylpyrimidine + Ammonia (R09993, EC 3.5.99.2). Catalysed by thiaminase (transcriptional activator TenA): tenA.
- Thymine <=> Thymidine. Thymidine + Orthophosphate <=> Thymine + 2-Deoxy-D-ribose 1-phosphate (R01570, EC 2.4.2.2). Catalysed by purine/pyrimidine-nucleoside phosphorylase: F8A90_12575.
- dTTP <=> dTMP. dTTP + H2O <=> dTMP + Diphosphate (R11323, EC 3.6.1.9). Catalysed by nucleoside triphosphate diphosphatase: mazG.
- dTMP <=> Thymine. dTMP + H2O <=> Thymine + 2-Deoxy-D-ribose 1-phosphate (R12956, EC 3.2.2.10). Catalysed by pyrimidine/purine-5'-nucleotide nucleosidase: F8A90_11720.
- Thymidine <=> dTMP. dTMP + H2O <=> Thymidine + Orthophosphate (R01569, EC 3.1.3.5). Catalysed by 5'-nucleotidase: F8A90_05030; 5'/3'-nucleotidase: surE; 5'-nucleotidase / UDP-sugar diphosphatase: F8A90_08315.
- 7,8-Diaminononanoate <=> 8-Amino-7-(carboxyamino)nonanoate. 7,8-Diaminononanoate + CO2 <=> 8-Amino-7-(carboxyamino)nonanoate (R12933, EC 6.3.3.3). Catalysed by dethiobiotin synthetase: bioD.
- 3-Hydroxypimeloyl-CoA <=> 3-Oxopimeloyl-CoA. 3-Hydroxypimeloyl-CoA + NAD+ <=> 3-Oxopimeloyl-CoA + NADH + H+ (R05305, EC 1.1.1.35). Catalysed by 3-hydroxyacyl-CoA dehydrogenase / enoyl-CoA hydratase / 3-hydroxybutyryl-CoA epimerase / enoyl-CoA isomerase: fadB.
- 3-Oxopimeloyl-CoA <=> Glutaryl-CoA. 3-Oxopimeloyl-CoA + CoA <=> Glutaryl-CoA + Acetyl-CoA (R05586, EC 2.3.1.16). Catalysed by acetyl-CoA acyltransferase: fadA.
- Biotin <=> Biotinyl-5'-AMP. ATP + Biotin <=> Diphosphate + Biotinyl-5'-AMP (R01074, EC 6.3.4.15). Catalysed by BirA family transcriptional regulator, biotin operon repressor / biotin---[acetyl-CoA-carboxylase] ligase: F8A90_16820.
- Biotinyl-5'-AMP <=> Holo-[carboxylase]. Biotinyl-5'-AMP + Apo-[carboxylase] <=> AMP + Holo-[carboxylase] (R05145, EC 6.3.4.15). Catalysed by BirA family transcriptional regulator, biotin operon repressor / biotin---[acetyl-CoA-carboxylase] ligase: F8A90_16820.
- (S)-Allantoin <=> (R)(-)-Allantoin (R03925, EC 5.1.99.3). Catalysed by allantoin racemase: F8A90_16945.
- Allantoate <=> (S)-Ureidoglycine. Allantoate + H2O <=> (S)-Ureidoglycine + Ammonia + CO2 (R02423, EC 3.5.3.9). Catalysed by allantoate deiminase: F8A90_08210.
- Urea <=> Urea-1-carboxylate. ATP + Urea + HCO3- <=> ADP + Orthophosphate + Urea-1-carboxylate (R00774, EC 6.3.4.6). Catalysed by urea/guanidine carboxylase: uca (F8A90_07140).
- Urea-1-carboxylate <=> CO2. Urea-1-carboxylate + H2O <=> 2 CO2 + 2 Ammonia (R00005, EC 3.5.1.54). Catalysed by allophanate hydrolase: atzF (F8A90_07135).
- Urea <=> HCO3-. Urea + 2 H2O <=> HCO3- + 2 Ammonia (R13420, EC 3.5.1.5). Catalysed by urease subunit alpha: ureC (F8A90_11280); urease subunit beta: F8A90_11285; urease subunit gamma: ureA (F8A90_11290).
- HCO3- <=> CO2. HCO3- + H+ <=> CO2 + H2O (R10092, EC 4.2.1.1). Catalysed by carbonic anhydrase: F8A90_08900; carbonic anhydrase: F8A90_08455.
- (S)-Ureidoglycine <=> Glycine. (S)-Ureidoglycine + Glyoxylate <=> Glycine + Oxalureate (R10908, EC 2.6.1.112). Catalysed by (S)-ureidoglycine---glyoxylate transaminase: F8A90_08205.
- Tetrahydrobiopterin <=> 4a-Hydroxytetrahydrobiopterin. L-Phenylalanine + Tetrahydrobiopterin + Oxygen <=> L-Tyrosine + 4a-Hydroxytetrahydrobiopterin (R07211, EC 1.14.16.1). Catalysed by phenylalanine-4-hydroxylase: F8A90_12365.
- 4a-Hydroxytetrahydrobiopterin <=> Dihydrobiopterin. 4a-Hydroxytetrahydrobiopterin <=> Dihydrobiopterin + H2O (R04734, EC 4.2.1.96). Catalysed by 4a-hydroxytetrahydrobiopterin dehydratase: F8A90_12370.
- Tetrahydrobiopterin <=> 7,8-Dihydrobiopterin. Tetrahydrobiopterin + NADP+ <=> 7,8-Dihydrobiopterin + NADPH + H+ (R11765, EC 1.5.1.3). Catalysed by dihydrofolate reductase: F8A90_13390.
- O-Acetyl-L-serine <=> S-Sulfo-L-cysteine. O-Acetyl-L-serine + Thiosulfate <=> S-Sulfo-L-cysteine + Acetate (R03132, EC 2.5.1.144). Catalysed by S-sulfo-L-cysteine synthase (O-acetyl-L-serine-dependent): cysM (F8A90_04640).
- Ectoine <=> 5-Hydroxyectoine. Ectoine + 2-Oxoglutarate + Oxygen <=> 5-Hydroxyectoine + Succinate + CO2 (R08050, EC 1.14.11.55). Catalysed by ectoine hydroxylase: thpD (F8A90_01065).
- Reduced FMN <=> Prenylated FMNH2. Dimethylallyl phosphate + Reduced FMN <=> Prenylated FMNH2 + Orthophosphate (R11225, EC 2.5.1.129). Catalysed by flavin prenyltransferase: F8A90_04075.
- Formaldehyde <=> Formate. Formaldehyde + NAD+ + H2O <=> Formate + NADH + H+ (R00604, EC 1.2.1.46). Catalysed by glutathione-independent formaldehyde dehydrogenase: fdhA (F8A90_12340).
- S-(Hydroxymethyl)glutathione <=> S-Formylglutathione. S-(Hydroxymethyl)glutathione + NAD+ <=> S-Formylglutathione + NADH + H+ (R06983, EC 1.1.1.284). Catalysed by S-(hydroxymethyl)glutathione dehydrogenase / alcohol dehydrogenase: F8A90_02080.
- S-Formylglutathione <=> Formate. S-Formylglutathione + H2O <=> Formate + Glutathione (R00527, EC 3.1.2.12). Catalysed by S-formylglutathione hydrolase: fghA (F8A90_02085).
- Methylamine <=> N-Methyl-L-glutamate. Methylamine + L-Glutamate <=> Ammonia + N-Methyl-L-glutamate (R01586, EC 2.1.1.21). Catalysed by methylamine---glutamate N-methyltransferase subunit A: F8A90_07510; methylamine---glutamate N-methyltransferase subunit B: F8A90_07515; methylamine---glutamate N-methyltransferase subunit C: F8A90_07520.
- Trimethylamine N-oxide <=> Dimethylamine. Trimethylamine N-oxide <=> Dimethylamine + Formaldehyde (R02512, EC 4.1.2.32). Catalysed by trimethylamine-oxide aldolase: F8A90_07230.
- Trimethylamine <=> Trimethylamine N-oxide. Trimethylamine + NADPH + H+ + Oxygen <=> Trimethylamine N-oxide + NADP+ + H2O (R05623, EC 1.14.13.148). Catalysed by trimethylamine monooxygenase: F8A90_07210, F8A90_07250.
- Molybdoenzyme molybdenum cofactor <=> Guanylyl molybdenum cofactor. Molybdoenzyme molybdenum cofactor + GTP <=> Guanylyl molybdenum cofactor + Diphosphate (R11581, EC 2.7.7.77). Catalysed by molybdenum cofactor guanylyltransferase: F8A90_12000.
- Molybdoenzyme molybdenum cofactor <=> Cytidylyl molybdenum cofactor. Molybdoenzyme molybdenum cofactor + CTP <=> Cytidylyl molybdenum cofactor + Diphosphate (R11582, EC 2.7.7.76). Catalysed by molybdenum cofactor cytidylyltransferase: F8A90_14415.
- 5-Oxoproline <=> L-Glutamate. ATP + 5-Oxoproline + 2 H2O <=> ADP + Orthophosphate + L-Glutamate (R00251, EC 3.5.2.9). Catalysed by 5-oxoprolinase (ATP-hydrolysing) subunit A: F8A90_12640; 5-oxoprolinase (ATP-hydrolysing) subunit B: F8A90_12635.
- Propanoate <=> Propanoyl-CoA. ATP + Propanoate + CoA <=> AMP + Diphosphate + Propanoyl-CoA (R00925, EC 6.2.1.1, 6.2.1.17). Catalysed by acetyl-CoA synthetase: F8A90_02750, acs; propionyl-CoA synthetase: F8A90_08175.
- D-Tagatose 6-phosphate <=> D-Tagatose 1,6-bisphosphate. D-Tagatose 6-phosphate + ATP <=> D-Tagatose 1,6-bisphosphate + ADP (R03236, EC 2.7.1.11). Catalysed by ATP-dependent phosphofructokinase / diphosphate-dependent phosphofructokinase: F8A90_04065.
- myo-Inositol 4-phosphate <=> myo-Inositol. myo-Inositol 4-phosphate + H2O <=> myo-Inositol + Orthophosphate (R01186, EC 3.1.3.25). Catalysed by myo-inositol-1(or 4)-monophosphatase: F8A90_08200, F8A90_14585.
- Agmatine <=> N-Carbamoylputrescine. Agmatine + H2O <=> N-Carbamoylputrescine + Ammonia (R01416, EC 3.5.3.12). Catalysed by agmatine deiminase: F8A90_04330.
- N-Carbamoylputrescine <=> Putrescine. N-Carbamoylputrescine + H2O <=> Putrescine + CO2 + Ammonia (R01152, EC 3.5.1.53). Catalysed by N-carbamoylputrescine amidase: F8A90_04325, F8A90_11355.
- 4-Aminobutyraldehyde <=> 4-Aminobutanoate. 4-Aminobutyraldehyde + NADP+ + H2O <=> 4-Aminobutanoate + NADPH + H+ (R01986, EC 1.2.1.3). Catalysed by aldehyde dehydrogenase (NAD+): F8A90_06750, F8A90_10625.
- 4-Aminobutyraldehyde <=> 4-Aminobutanoate. 4-Aminobutyraldehyde + NAD+ + H2O <=> 4-Aminobutanoate + NADH + H+ (R02549, EC 1.2.1.3, 1.2.1.-). Catalysed by aldehyde dehydrogenase (NAD+): F8A90_06750, F8A90_10625; 4-guanidinobutyraldehyde dehydrogenase / NAD-dependent aldehyde dehydrogenase: F8A90_03320.
- Putrescine <=> 4-Aminobutyraldehyde. Putrescine + Pyruvate <=> 4-Aminobutyraldehyde + L-Alanine (R08714, EC 2.6.1.113). Catalysed by putrescine---pyruvate transaminase: F8A90_03315.
- 3,4-Dihydroxymandelaldehyde <=> 3,4-Dihydroxyphenylethyleneglycol. 3,4-Dihydroxyphenylethyleneglycol + NAD+ <=> 3,4-Dihydroxymandelaldehyde + NADH + H+ (R04880, EC 1.1.1.1). Catalysed by S-(hydroxymethyl)glutathione dehydrogenase / alcohol dehydrogenase: F8A90_02080; alcohol dehydrogenase, propanol-preferring: adhP.
- Creatinine <=> N-Methylhydantoin. Creatinine + H2O <=> N-Methylhydantoin + Ammonia (R02922, EC 3.5.4.21). Catalysed by cytosine/creatinine deaminase: F8A90_04830.
- L-Glutamate 5-semialdehyde <=> L-Glutamate. L-Glutamate 5-semialdehyde + NAD+ + H2O <=> L-Glutamate + NADH + H+ (R00245, EC 1.2.1.88). Catalysed by RHH-type transcriptional regulator, proline utilization regulon repressor / proline dehydrogenase / delta 1-pyrroline-5-carboxylate dehydrogenase: putA.
- 3'-Phosphoadenylyl sulfate <=> Adenylyl sulfate. 3'-Phosphoadenylyl sulfate + H2O <=> Adenylyl sulfate + Orthophosphate (R00508, EC 3.1.3.7). Catalysed by 3'(2'), 5'-bisphosphate nucleotidase: cysQ (F8A90_10985), cysQ (F8A90_12290).
- Galactitol <=> D-Tagatose. Galactitol + NAD+ <=> D-Tagatose + NADH + H+ (R02928, EC 1.1.1.16). Catalysed by galactitol 2-dehydrogenase / sorbitol dehydrogenase: F8A90_05945.
- D-Galactose <=> D-Galactono-1,4-lactone. D-Galactose + NAD+ <=> D-Galactono-1,4-lactone + NADH + H+ (R01094, EC 1.1.1.48). Catalysed by galactose dehydrogenase: F8A90_09100.
- D-Galactose <=> D-Galactono-1,4-lactone. D-Galactose + NADP+ <=> D-Galactono-1,4-lactone + NADPH + H+ (R01097, EC 1.1.1.120, 1.1.1.48). Catalysed by galactose dehydrogenase: F8A90_09100.
- Raffinose <=> Sucrose. Raffinose + H2O <=> D-Galactose + Sucrose (R01103, EC 3.2.1.22). Catalysed by alpha-galactosidase: F8A90_09120.
- Melibiose <=> D-Glucose. Melibiose + H2O <=> D-Galactose + D-Glucose (R01101, EC 3.2.1.22). Catalysed by alpha-galactosidase: F8A90_09120.
- D-Gal alpha 1->6D-Gal alpha 1->6D-Glucose <=> D-Galactose. D-Gal alpha 1->6D-Gal alpha 1->6D-Glucose + H2O <=> D-Galactose + Melibiose (R05549, EC 3.2.1.22). Catalysed by alpha-galactosidase: F8A90_09120.
- Raffinose <=> Stachyose. Stachyose + H2O <=> Raffinose + D-Galactose (R03634, EC 3.2.1.22). Catalysed by alpha-galactosidase: F8A90_09120.
- sn-Glycerol 3-phosphate <=> Glycerone phosphate. sn-Glycerol 3-phosphate + NAD+ <=> Glycerone phosphate + NADH + H+ (R00842, EC 1.1.1.94). Catalysed by glycerol-3-phosphate dehydrogenase (NAD(P)+): F8A90_04945.
- sn-Glycerol 3-phosphate <=> Glycerone phosphate. sn-Glycerol 3-phosphate + NADP+ <=> Glycerone phosphate + NADPH + H+ (R00844, EC 1.1.1.94). Catalysed by glycerol-3-phosphate dehydrogenase (NAD(P)+): F8A90_04945.
- sn-Glycerol 3-phosphate <=> Glycerol. ATP + Glycerol <=> ADP + sn-Glycerol 3-phosphate (R00847, EC 2.7.1.30). Catalysed by glycerol kinase: glpK (F8A90_12150).
- sn-Glycerol 3-phosphate <=> Glycerone phosphate. sn-Glycerol 3-phosphate + FAD <=> Glycerone phosphate + FADH2 (R00848, EC 1.1.5.3). Catalysed by glycerol-3-phosphate dehydrogenase: F8A90_12160.
- sn-Glycerol 3-phosphate <=> 1-Acyl-sn-glycerol 3-phosphate. Acyl phosphate + sn-Glycerol 3-phosphate <=> 1-Acyl-sn-glycerol 3-phosphate + Orthophosphate (R12241, EC 2.3.1.275). Catalysed by acyl phosphate:glycerol-3-phosphate acyltransferase: F8A90_15160.
- 1-Organyl-2-lyso-sn-glycero-3-phosphocholine <=> 1-Radyl-2-acyl-sn-glycero-3-phosphocholine. 1-Radyl-2-acyl-sn-glycero-3-phosphocholine + H2O <=> 1-Organyl-2-lyso-sn-glycero-3-phosphocholine + Carboxylate (R07387, EC 3.1.1.4). Catalysed by phospholipase A1/A2: F8A90_13945.
- 1,2-Diacyl-sn-glycerol <=> Phosphatidate. ATP + 1,2-Diacyl-sn-glycerol <=> ADP + Phosphatidate (R02240, EC 2.7.1.107). Catalysed by diacylglycerol kinase (ATP): F8A90_15240.
- 3-(Methylthio)propanoate <=> 1,2-Dihydroxy-5-(methylthio)pent-1-en-3-one. 1,2-Dihydroxy-5-(methylthio)pent-1-en-3-one + Oxygen <=> 3-(Methylthio)propanoate + Formate + CO (R07363, EC 1.13.11.53). Catalysed by 1,2-dihydroxy-3-keto-5-methylthiopentene dioxygenase: F8A90_14900.
- Lactosylceramide <=> Globotriaosylceramide. H2O + Globotriaosylceramide <=> D-Galactose + Lactosylceramide (R05961, EC 3.2.1.22). Catalysed by alpha-galactosidase: F8A90_09120.
- 4-Deoxy-L-threo-hex-4-enopyranuronate <=> 5-Dehydro-4-deoxy-D-glucuronate (R13196, EC 4.2.99.25). Catalysed by unsaturated pyranuronate lyase: F8A90_10440.
- Ethanolamine <=> Acetaldehyde. Ethanolamine <=> Acetaldehyde + Ammonia (R00749, EC 4.3.1.7). Catalysed by ethanolamine ammonia-lyase large subunit: F8A90_11515; ethanolamine ammonia-lyase small subunit: F8A90_11510.
